Proline Metabolism (SMP0385071)

Organism: Bacteroides sp. D20
Category: Metabolite Pathway / Metabolic
Propagated by homology from SMP0000815

Description
The creation of L-proline in E. coli starts with L-glutamic acid being phosphorylated through an ATP driven glutamate 5-kinase resulting in a L-glutamic acid 5-phosphate. This compound is then reduced through an NADPH driven gamma glutamyl phosphate reductase resulting in the release of a phosphate, an NADP and a L-glutamic gamma-semialdehyde. L-glutamic gamma-semialdehyde is dehydrated spontaneously, resulting in a release of water,hydrogen ion and 1-Pyrroline-5-carboxylic acid. The latter compound is reduced by an NADPH driven pyrroline-5-carboxylate reductase which is then reduced to L-proline. L-proline works as a repressor of the pyrroline-5-carboxylate reductase enzyme and glutamate 5-kinase. Three genetic loci, proA, proB and proC control the biosynthesis of L-proline in E. coli.The pathway begins with a reaction that is catalyzed by γ-glutamyl kinase, which is encoded by proB. Next, NADPH-dependent reduction of γ-glutamyl phosphate to glutamate-5-semialdehyde, occurs through catalyzation by glutamate-5-semialdehyde dehydrogenase, encoded by proA. Following this, both enzymes join together in a multimeric bi-functional enzyme complex called γ-glutamyl kinase-GP-reductase multienzyme complex. This formation is thought to protect the highly labile glutamyl phosphate from the antagonistic nucleophilic and aqueous environment found in the cell. Finally, NADPH-dependent pyrroline-5-carboxylate reductase encoded by proC catalyzes the reduction of pyrroline 5-carboxylate into L-proline. Proline is metabolized in E. coli by returning to the form of L-glutamate, which is then degraded to α-ketoglutarate,which serves as an intermediary of the TCA cycle. Interestingly enough, L-glutamate, the obligate intermediate of the proline degradation pathway, is not able to serve as an outright source of carbon and energy for E. coli, because the rate at which glutamate transport supplies exogenous glutamate is not adequate. The process by which proline is turned into L-glutamate starts with L-proline interacting with ubiquinone through a bifunctional protein putA resulting in an ubiquinol, a hydrogen ion and a 1-pyrroline-5-carboxylic acid. The latter compound is then hydrated spontaneously resulting in a L-glutamic gamma-semialdehyde. This compound is then processed by interacting with water through an NAD driven bifunctional protein putA resulting in a hydrogen ion, NADH and L-glutamic acid.